Folate Metabolism in an organism or community that the file does not name
Subsystem of AA5 (Toepfer-Lab/C7-maize-syncom), a genome-scale metabolic model of an organism or community that the file does not name. It holds 11 reactions and 16 genes.
The model file names no subsystems; reactions are grouped by the subsystem or pathway that their identifiers have in BiGG, VMH, KEGG or MetaCyc, so a group may be only a fragment of its pathway.

reaction | equation | compartment | EC | gene rule | PMID
AKP1: Alkaline phosphatase  Dihydroneopterin | 2-Amino-4-hydroxy-6-(erythro-1,2,3-trihydroxypropyl)dihydropteridine triphosphate + 3 H2O → Dihydroneopterin + 2 H+ + 3 Phosphate | cytosol | 3.1.3.1 | WP_079240471.1 or WP_079243923.1 | -
FOLR2: Folate reductase | Folate + NADPH + H+ → 7,8-Dihydrofolate + NADP+ | cytosol | 1.5.1.3 | WP_079240414.1 | -
GCALDD: Glycolaldehyde dehydrogenase | Glycolaldehyde + H2O + NAD+ → Glycolate + 2 H+ + NADH | cytosol | 1.2.1.21 | WP_079241364.1 or WP_079241550.1 or WP_079241879.1 or WP_079242775.1 | -
GLYCL: Glycine Cleavage System | Glycine + NAD+ + 5,6,7,8-Tetrahydrofolate → CO2 + 5,10-Methylenetetrahydrofolate + NADH + Ammonium | cytosol | 1.4.4.2, 1.8.1.4, 2.1.2.10 | WP_079241131.1 or WP_079242137.1 or (WP_047429636.1 and WP_079242137.1) | -
MTHFD: Methylenetetrahydrofolate dehydrogenase (NADP) | 5,10-Methylenetetrahydrofolate + NADP+ ⇌ 5,10-Methenyltetrahydrofolate + NADPH | cytosol | 1.5.1.5 | WP_034692667.1 | -
MTHFC: Methenyltetrahydrofolate cyclohydrolase | H2O + 5,10-Methenyltetrahydrofolate ⇌ 10-Formyltetrahydrofolate + H+ | cytosol | 1.5.1.15, 3.5.4.9 | WP_034692667.1 | -
THFAT: Tetrahydrofolate aminomethyltransferase | H2O + 5,10-Methenyltetrahydrofolate → 5-Formyltetrahydrofolate + H+ | cytosol | 2.1.2.10 | WP_034699074.1 | -
FTHFCL: 5 formethyltetrahydrofolate cyclo ligase | 5-Formyltetrahydrofolate + ATP → ADP + 5,10-Methenyltetrahydrofolate + Phosphate | cytosol | 6.3.3.2 | WP_079240212.1 | -
MTHFR3: 5 10 methylenetetrahydrofolatereductase  NADPH | 2 H+ + 5,10-Methylenetetrahydrofolate + NADPH → 5-Methyltetrahydrofolate + NADP+ | cytosol | 1.5.1.20 | WP_034694800.1 | -
HPPK: 2-amino-4-hydroxy-6-hydroxymethyldihydropteridine diphosphokinase | 2 Amino 4 hydroxy 6 hydroxymethyl 7 8 dihydropteridine + ATP → 2 Amino 4 hydroxy 6 hydroxymethyl 7 8 dihydropteridine diphosphate + AMP + H+ | cytosol | - | WP_079243078.1 | -
FOLD3: Dihydropteroate synthase | 2 Amino 4 hydroxy 6 hydroxymethyl 7 8 dihydropteridine diphosphate + 4-Aminobenzoate → Dihydropteroate + Diphosphate | cytosol | 2.5.1.15 | WP_185117021.1 | -